# Biosynthesis of nucleotide sugars - Aspergillus chevalieri
KEGG pathway ache01250
Organism: Aspergillus chevalieri (Eukaryotes > Fungi > Ascomycetes > Eurotiomycetes)
Projected from a reference pathway through KEGG orthologs, so not all of it need apply to this organism.
Only part of this genome's gene assignments is listed here.
Class: Pathway map

UDP-GlcNAc biosynthesis, eukaryotes, Fru-6P => UDP-GlcNAc (module M00892, complete in this genome):
(1) D-Fructose 6-phosphate => D-Glucosamine 6-phosphate. L-Glutamine + D-Fructose 6-phosphate <=> L-Glutamate + D-Glucosamine 6-phosphate (R00768, EC 2.6.1.16). Catalysed by glutamine---fructose-6-phosphate transaminase (isomerizing): GFA1 (ACHE_20430S).
(2) D-Glucosamine 6-phosphate => N-Acetyl-D-glucosamine 6-phosphate. Acetyl-CoA + D-Glucosamine 6-phosphate <=> CoA + N-Acetyl-D-glucosamine 6-phosphate (R02058, EC 2.3.1.4). Catalysed by glucosamine-phosphate N-acetyltransferase: GNA1 (ACHE_50838A).
(3) N-Acetyl-D-glucosamine 6-phosphate <=> N-Acetyl-alpha-D-glucosamine 1-phosphate (R08193, EC 5.4.2.3). Catalysed by phosphoacetylglucosamine mutase: PCM1 (ACHE_11082A).
(4) N-Acetyl-alpha-D-glucosamine 1-phosphate => UDP-N-acetyl-alpha-D-glucosamine. UTP + N-Acetyl-alpha-D-glucosamine 1-phosphate <=> Diphosphate + UDP-N-acetyl-alpha-D-glucosamine (R00416, EC 2.7.7.23). Catalysed by UDP-N-acetylglucosamine/UDP-N-acetylgalactosamine diphosphorylase: ACHE_70738S.

UDP-Glc biosynthesis, Glc => UDP-Glc (module M00549, complete in this genome):
(1) alpha-D-Glucose => alpha-D-Glucose 6-phosphate. ATP + alpha-D-Glucose <=> ADP + alpha-D-Glucose 6-phosphate (R01786, EC 2.7.1.1). Catalysed by hexokinase: GLK1 (ACHE_21413S), ACHE_40222A, ACHE_50124S, ACHE_50649A, HXK1 (ACHE_80279A).
(2) alpha-D-Glucose 6-phosphate => D-Glucose 1-phosphate. D-Glucose 1-phosphate <=> alpha-D-Glucose 6-phosphate (R00959, EC 5.4.2.2). Catalysed by phosphoglucomutase: PGM2 (ACHE_21178S), PGM3 (ACHE_40452S).
(3) D-Glucose 1-phosphate => UDP-glucose. UTP + D-Glucose 1-phosphate <=> Diphosphate + UDP-glucose (R00289, EC 2.7.7.9). Catalysed by UTP--glucose-1-phosphate uridylyltransferase: UGP1 (ACHE_70663A).

GDP-Man biosynthesis, Man => GDP-Man (module M01015, complete in this genome):
(1) D-Mannose => D-Mannose 6-phosphate. ATP + D-Mannose <=> ADP + D-Mannose 6-phosphate (R01326, EC 2.7.1.1). Catalysed by hexokinase: GLK1, ACHE_40222A, ACHE_50124S, ACHE_50649A, HXK1.
(2) D-Mannose 6-phosphate <=> D-Mannose 1-phosphate (R01818, EC 5.4.2.8). Catalysed by phosphomannomutase: SEC53 (ACHE_20456A).
(3) D-Mannose 1-phosphate => GDP-mannose. GTP + D-Mannose 1-phosphate <=> Diphosphate + GDP-mannose (R00885, EC 2.7.7.13). Catalysed by mannose-1-phosphate guanylyltransferase: MPG1 (ACHE_10585A), PSA2 (ACHE_80532A).

UDP-Gal biosynthesis, Gal => UDP-Gal (module M00554, complete in this genome):
(1) alpha-D-Galactose => alpha-D-Galactose 1-phosphate. ATP + alpha-D-Galactose <=> ADP + alpha-D-Galactose 1-phosphate (R01092, EC 2.7.1.6). Catalysed by galactokinase: GAL1 (ACHE_21002A).
(2) alpha-D-Galactose 1-phosphate => UDP-alpha-D-galactose. UDP-glucose + alpha-D-Galactose 1-phosphate <=> D-Glucose 1-phosphate + UDP-alpha-D-galactose (R00955, EC 2.7.7.12). Catalysed by UDPglucose--hexose-1-phosphate uridylyltransferase: GAL7 (ACHE_40902S).

GDP-L-Fuc biosynthesis, GDP-Man => GDP-L-Fuc (module M01016, complete in this genome):
(1) GDP-mannose => GDP-4-dehydro-6-deoxy-D-mannose. GDP-mannose <=> GDP-4-dehydro-6-deoxy-D-mannose + H2O (R00888, EC 4.2.1.47). Catalysed by GDPmannose 4,6-dehydratase: ACHE_51071S.
(2) GDP-4-dehydro-6-deoxy-D-mannose => GDP-L-fucose. GDP-L-fucose + NADP+ <=> GDP-4-dehydro-6-deoxy-D-mannose + NADPH + H+ (R05692, EC 1.1.1.271). Catalysed by GDP-L-fucose synthase: ACHE_51072A.

UDP-Galf biosynthesis, UDP-Glc => UDP-Galf (module M01004, complete in this genome):
(1) UDP-glucose <=> UDP-alpha-D-galactose (R00291, EC 5.1.3.2). Catalysed by UDP-glucose 4-epimerase: GAL10 (ACHE_41073S), ACHE_70235A.
(2) UDP-alpha-D-galactose <=> UDP-alpha-D-galactofuranose (R00505, EC 5.4.99.9). Catalysed by UDP-galactopyranose mutase: ACHE_20262S.

UDP-Xyl/L-Ara biosynthesis, UDP-Glc => UDP-Xyl => UDP-L-Ala (module M00997, partly present):
(1) UDP-glucose => UDP-glucuronate. UDP-glucose + H2O + 2 NAD+ <=> UDP-glucuronate + 2 NADH + 2 H+ (R00286, EC 1.1.1.22). Catalysed by UDPglucose 6-dehydrogenase: ACHE_30056S, UGD1 (ACHE_51127S), ACHE_70928S.
(2) UDP-glucuronate => UDP-D-xylose. UDP-glucuronate <=> UDP-D-xylose + CO2 (R01384, EC 4.1.1.35). Catalysed by UDP-glucuronate decarboxylase: UXS1_1 (ACHE_40020S), UXS1_2 (ACHE_51075S).
(3) UDP-D-xylose <=> UDP-L-arabinose. Reaction R01473.

Further reactions:
  D-Fructose 6-phosphate <=> D-Mannose 6-phosphate. D-Mannose 6-phosphate <=> D-Fructose 6-phosphate (R00772, EC 5.3.1.8). Catalysed by mannose-6-phosphate isomerase: ACHE_10864A, PMI1 (ACHE_30443A).
  N-Acetyl-alpha-D-galactosamine 1-phosphate => UDP-N-acetyl-D-galactosamine. UTP + N-Acetyl-alpha-D-galactosamine 1-phosphate <=> Diphosphate + UDP-N-acetyl-D-galactosamine (R10183, EC 2.7.7.83). Catalysed by UDP-N-acetylglucosamine/UDP-N-acetylgalactosamine diphosphorylase: ACHE_70738S.
  dTDP-4-dehydro-beta-L-rhamnose => dTDP-L-rhamnose. dTDP-L-rhamnose + NADP+ <=> dTDP-4-dehydro-beta-L-rhamnose + NADPH + H+ (R02777, EC 1.1.1.133). Catalysed by dTDP-4-dehydrorhamnose reductase: ACHE_51024A.
  dTDP-4-oxo-6-deoxy-D-glucose => dTDP-4-amino-4,6-dideoxy-D-galactose. dTDP-4-amino-4,6-dideoxy-D-galactose + 2-Oxoglutarate <=> dTDP-4-oxo-6-deoxy-D-glucose + L-Glutamate (R04438, EC 2.6.1.59). Catalysed by dTDP-4-amino-4,6-dideoxygalactose transaminase: ACHE_51074A.
  myo-Inositol => D-Glucuronate. myo-Inositol + Oxygen <=> D-Glucuronate + H2O (R01184, EC 1.13.99.1). Catalysed by inositol oxygenase: ACHE_40995A.
  alpha-D-Glucose 6-phosphate <=> D-Fructose 6-phosphate (R13199, EC 5.3.1.9). Catalysed by glucose-6-phosphate isomerase: PGI1 (ACHE_40953A).
  D-Fructose => D-Fructose 6-phosphate. ATP + D-Fructose <=> ADP + D-Fructose 6-phosphate (R00760, EC 2.7.1.1). Catalysed by hexokinase: GLK1, ACHE_40222A, ACHE_50124S, ACHE_50649A, HXK1.
  D-Glucosamine => D-Glucosamine 6-phosphate. ATP + D-Glucosamine <=> ADP + D-Glucosamine 6-phosphate (R01961, EC 2.7.1.1). Catalysed by hexokinase: GLK1, ACHE_40222A, ACHE_50124S, ACHE_50649A, HXK1.

Modules complete in this genome:
  UDP-Glc biosynthesis, Glc => UDP-Glc (M00549)
  UDP-Gal biosynthesis, Gal => UDP-Gal (M00554)
  UDP-GlcNAc biosynthesis, eukaryotes, Fru-6P => UDP-GlcNAc (M00892)
  GDP-L-Fuc biosynthesis, GDP-Man => GDP-L-Fuc (M01016)
  UDP-Galf biosynthesis, UDP-Glc => UDP-Galf (M01004)
  GDP-Man biosynthesis, Man => GDP-Man (M01015)
  GDP-Man biosynthesis, Fru-6P => GDP-Man (M01000)
